ecHuman-integrated (HanhanXioyoge/ECOMAP): Reactions with no subsystem (part 10 of 108)
Organism: Homo sapiens
26638 reactions and 2328 genes.

1957. MAR02435_EXP_1, EC 4.2.1.134
   (3S)-hydroxy-docasa-cis,cis-13,16-dienoyl-CoA => H2O + trans,cis,cis-2,13,16-docasatrienoyl-CoA  (cytosol)
   Genes: HACD3

1958. MAR02436_EXP_1, EC 1.3.1.93
   H+ + NADPH + trans,cis,cis-2,13,16-docasatrienoyl-CoA => (13Z,16Z)-docosadienoyl-CoA + NADP+  (cytosol)
   Genes: TECR

1959. (13Z,16Z)-docosadienoyl-CoA hydrolase, EC 3.1.2.2
   (13Z,16Z)-docosadienoyl-CoA + H2O => (13Z,16Z)-docosadienoic acid + CoA + H+  (cytosol)
   Genes: BAAT

1960. MAR00433_EXP_1, EC 6.2.1.3
   (13Z,16Z)-docosadienoic acid + ATP + CoA => (13Z,16Z)-docosadienoyl-CoA + AMP + PPi  (cytosol)
   Genes: ACSL4

1961. (13Z,16Z)-docosadienoyl-CoA hydrolase, EC 3.1.2.2
   (13Z,16Z)-docosadienoyl-CoA + H2O => (13Z,16Z)-docosadienoic acid + CoA + H+  (cytosol)
   Genes: ACOT6

1962. MAR00433_EXP_2, EC 6.2.1.3
   (13Z,16Z)-docosadienoic acid + ATP + CoA => (13Z,16Z)-docosadienoyl-CoA + AMP + PPi  (cytosol)
   Genes: ACSBG1

1963. MAR00543_EXP_1, EC 2.3.1.15
   (13Z,16Z)-docosadienoyl-CoA + sn-glycerol-3-phosphate => 1-acylglycerol-3P-13,16-docosa + CoA  (cytosol)
   Genes: GPAM

1964. MAR00543_EXP_2, EC 2.3.1.15
   (13Z,16Z)-docosadienoyl-CoA + sn-glycerol-3-phosphate => 1-acylglycerol-3P-13,16-docosa + CoA  (cytosol)
   Genes: GPAT3

1965. MAR00543_EXP_3, EC 2.3.1.15
   (13Z,16Z)-docosadienoyl-CoA + sn-glycerol-3-phosphate => 1-acylglycerol-3P-13,16-docosa + CoA  (cytosol)
   Genes: GPAT4

1966. MAR00543_EXP_4, EC 2.3.1.15
   (13Z,16Z)-docosadienoyl-CoA + sn-glycerol-3-phosphate => 1-acylglycerol-3P-13,16-docosa + CoA  (cytosol)
   Genes: GPAT2

1967. MAR02771_EXP_1, EC 2.3.1.21
   (13Z,16Z)-docosadienoyl-CoA + L-carnitine => (13Z,16Z)-docosadienoylcarnitine + CoA + H+  (cytosol)
   Genes: CPT1A

1968. (reversible), EC 2.3.1.21
   (13Z,16Z)-docosadienoylcarnitine + CoA + H+ => (13Z,16Z)-docosadienoyl-CoA + L-carnitine  (cytosol)
   Genes: CPT1A

1969. MAR02771_EXP_2, EC 2.3.1.21
   (13Z,16Z)-docosadienoyl-CoA + L-carnitine => (13Z,16Z)-docosadienoylcarnitine + CoA + H+  (cytosol)
   Genes: CPT1C

1970. (reversible), EC 2.3.1.21
   (13Z,16Z)-docosadienoylcarnitine + CoA + H+ => (13Z,16Z)-docosadienoyl-CoA + L-carnitine  (cytosol)
   Genes: CPT1C

1971. MAR02771_EXP_3, EC 2.3.1.21
   (13Z,16Z)-docosadienoyl-CoA + L-carnitine => (13Z,16Z)-docosadienoylcarnitine + CoA + H+  (cytosol)
   Genes: CPT1B

1972. (reversible), EC 2.3.1.21
   (13Z,16Z)-docosadienoylcarnitine + CoA + H+ => (13Z,16Z)-docosadienoyl-CoA + L-carnitine  (cytosol)
   Genes: CPT1B

1973. MAR02669_EXP_2, EC 2.3.1.21
   (7Z)-octadecenoyl-CoA + L-carnitine => CoA + octadecenoylcarnitine(11)  (cytosol)
   Genes: CPT1C

1974. (reversible), EC 2.3.1.21
   CoA + octadecenoylcarnitine(11) => (7Z)-octadecenoyl-CoA + L-carnitine  (cytosol)
   Genes: CPT1C

1975. (7Z)-octadecenoyl-CoA hydrolase, EC 3.1.2.2
   (7Z)-octadecenoyl-CoA + H2O => (7Z)-octadecenoic acid + CoA + H+  (cytosol)
   Genes: ACOT7

1976. (7Z)-octadecenoyl-CoA hydrolase, EC 3.1.2.2
   (7Z)-octadecenoyl-CoA + H2O => (7Z)-octadecenoic acid + CoA + H+  (cytosol)
   Genes: BAAT

1977. (7Z)-octadecenoyl-CoA hydrolase, EC 3.1.2.2
   (7Z)-octadecenoyl-CoA + H2O => (7Z)-octadecenoic acid + CoA + H+  (cytosol)
   Genes: ACOT13

1978. (7Z)-octadecenoyl-CoA hydrolase, EC 3.1.2.2
   (7Z)-octadecenoyl-CoA + H2O => (7Z)-octadecenoic acid + CoA + H+  (cytosol)
   Genes: THEM4

1979. MAR02347_EXP_1, EC 2.3.1.199
   (7Z)-octadecenoyl-CoA + H+ + malonyl-CoA => 3-oxo-9-cis-eicosenoyl-CoA + CO2 + CoA  (cytosol)
   Genes: ELOVL5

1980. MAR02348, EC 1.1.1.330
   3-oxo-9-cis-eicosenoyl-CoA + H+ + NADPH => 3(S)-hydroxy-9-cis-eicosenoyl-CoA + NADP+  (cytosol)
   Genes: HSD17B12

1981. MAR02349_EXP_1, EC 4.2.1.134
   3(S)-hydroxy-9-cis-eicosenoyl-CoA => H2O + trans,cis-2,9-eicosadienoyl-CoA  (cytosol)
   Genes: HACD3

1982. MAR02350_EXP_1, EC 1.3.1.93
   H+ + NADPH + trans,cis-2,9-eicosadienoyl-CoA => 9-eicosenoyl-CoA + NADP+  (cytosol)
   Genes: TECR

1983. 9-eicosenoyl-CoA hydrolase, EC 3.1.2.2
   9-eicosenoyl-CoA + H2O => 9-eicosenoic acid + CoA + H+  (cytosol)
   Genes: ACOT1

1984. MAR00297_EXP_1, EC 6.2.1.3
   9-eicosenoic acid + ATP + CoA => 9-eicosenoyl-CoA + AMP + PPi  (cytosol)
   Genes: ACSL4

1985. 9-eicosenoyl-CoA hydrolase, EC 3.1.2.2
   9-eicosenoyl-CoA + H2O => 9-eicosenoic acid + CoA + H+  (cytosol)
   Genes: BAAT

1986. MAR00297_EXP_2, EC 6.2.1.3
   9-eicosenoic acid + ATP + CoA => 9-eicosenoyl-CoA + AMP + PPi  (cytosol)
   Genes: ACSBG1

1987. 9-eicosenoyl-CoA hydrolase, EC 3.1.2.2
   9-eicosenoyl-CoA + H2O => 9-eicosenoic acid + CoA + H+  (cytosol)
   Genes: ACOT6

1988. MAR00297_EXP_3, EC 6.2.1.3
   9-eicosenoic acid + ATP + CoA => 9-eicosenoyl-CoA + AMP + PPi  (cytosol)
   Genes: ACSL3

1989. MAR02353_EXP_1, EC 2.3.1.199
   9-eicosenoyl-CoA + H+ + malonyl-CoA => 3-oxo-11cis-docosenoyl-CoA + CO2 + CoA  (cytosol)
   Genes: ELOVL5

1990. MAR02354, EC 1.1.1.330
   3-oxo-11cis-docosenoyl-CoA + H+ + NADPH => 3(S)-hydroxy-11-cis-docosenoyl-CoA + NADP+  (cytosol)
   Genes: HSD17B12

1991. MAR02355_EXP_1, EC 4.2.1.134
   3(S)-hydroxy-11-cis-docosenoyl-CoA => H2O + trans,cis-2,11-docosadienoyl-CoA  (cytosol)
   Genes: HACD3

1992. MAR02356_EXP_1, EC 1.3.1.93
   H+ + NADPH + trans,cis-2,11-docosadienoyl-CoA => (11Z)-docosenoyl-CoA + NADP+  (cytosol)
   Genes: TECR

1993. (11Z)-docosenoyl-CoA hydrolase, EC 3.1.2.2
   (11Z)-docosenoyl-CoA + H2O => cis-cetoleic acid + CoA + H+  (cytosol)
   Genes: BAAT

1994. MAR00323_EXP_1, EC 6.2.1.3
   ATP + cis-cetoleic acid + CoA => (11Z)-docosenoyl-CoA + AMP + PPi  (cytosol)
   Genes: ACSL4

1995. (11Z)-docosenoyl-CoA hydrolase, EC 3.1.2.2
   (11Z)-docosenoyl-CoA + H2O => cis-cetoleic acid + CoA + H+  (cytosol)
   Genes: ACOT6

1996. MAR00323_EXP_2, EC 6.2.1.3
   ATP + cis-cetoleic acid + CoA => (11Z)-docosenoyl-CoA + AMP + PPi  (cytosol)
   Genes: ACSBG1

1997. MAR02708_EXP_1, EC 2.3.1.21
   (11Z)-docosenoyl-CoA + L-carnitine => CoA + docosenoylcarnitine(11)  (cytosol)
   Genes: CPT1A

1998. (reversible), EC 2.3.1.21
   CoA + docosenoylcarnitine(11) => (11Z)-docosenoyl-CoA + L-carnitine  (cytosol)
   Genes: CPT1A

1999. MAR02708_EXP_2, EC 2.3.1.21
   (11Z)-docosenoyl-CoA + L-carnitine => CoA + docosenoylcarnitine(11)  (cytosol)
   Genes: CPT1C

2000. (reversible), EC 2.3.1.21
   CoA + docosenoylcarnitine(11) => (11Z)-docosenoyl-CoA + L-carnitine  (cytosol)
   Genes: CPT1C

2001. MAR02708_EXP_3, EC 2.3.1.21
   (11Z)-docosenoyl-CoA + L-carnitine => CoA + docosenoylcarnitine(11)  (cytosol)
   Genes: CPT1B

2002. (reversible), EC 2.3.1.21
   CoA + docosenoylcarnitine(11) => (11Z)-docosenoyl-CoA + L-carnitine  (cytosol)
   Genes: CPT1B

2003. MAR02669_EXP_3, EC 2.3.1.21
   (7Z)-octadecenoyl-CoA + L-carnitine => CoA + octadecenoylcarnitine(11)  (cytosol)
   Genes: CPT1B

2004. (reversible), EC 2.3.1.21
   CoA + octadecenoylcarnitine(11) => (7Z)-octadecenoyl-CoA + L-carnitine  (cytosol)
   Genes: CPT1B

2005. MAR02347_EXP_2, EC 2.3.1.199
   (7Z)-octadecenoyl-CoA + H+ + malonyl-CoA => 3-oxo-9-cis-eicosenoyl-CoA + CO2 + CoA  (cytosol)
   Genes: ELOVL1

2006. MAR02347_EXP_3, EC 2.3.1.199
   (7Z)-octadecenoyl-CoA + H+ + malonyl-CoA => 3-oxo-9-cis-eicosenoyl-CoA + CO2 + CoA  (cytosol)
   Genes: ELOVL4

2007. MAR02347_EXP_4, EC 2.3.1.199
   (7Z)-octadecenoyl-CoA + H+ + malonyl-CoA => 3-oxo-9-cis-eicosenoyl-CoA + CO2 + CoA  (cytosol)
   Genes: ELOVL3

2008. MAR02347_EXP_5, EC 2.3.1.199
   (7Z)-octadecenoyl-CoA + H+ + malonyl-CoA => 3-oxo-9-cis-eicosenoyl-CoA + CO2 + CoA  (cytosol)
   Genes: ELOVL7

2009. MAR02347_EXP_6, EC 2.3.1.199
   (7Z)-octadecenoyl-CoA + H+ + malonyl-CoA => 3-oxo-9-cis-eicosenoyl-CoA + CO2 + CoA  (cytosol)
   Genes: ELOVL6

2010. MAR02347_EXP_7, EC 2.3.1.199
   (7Z)-octadecenoyl-CoA + H+ + malonyl-CoA => 3-oxo-9-cis-eicosenoyl-CoA + CO2 + CoA  (cytosol)
   Genes: ELOVL2

2011. (reversible), EC 2.3.1.21
   L-carnitine + nonadecanoyl-CoA => CoA + nonadecanoylcarnitine  (cytosol)
   Genes: CPT1A

2012. MAR02675_EXP_1, EC 2.3.1.21
   CoA + nonadecanoylcarnitine => L-carnitine + nonadecanoyl-CoA  (cytosol)
   Genes: CPT1A

2013. (reversible), EC 2.3.1.21
   L-carnitine + nonadecanoyl-CoA => CoA + nonadecanoylcarnitine  (cytosol)
   Genes: CPT1C

2014. MAR02675_EXP_2, EC 2.3.1.21
   CoA + nonadecanoylcarnitine => L-carnitine + nonadecanoyl-CoA  (cytosol)
   Genes: CPT1C

2015. (reversible), EC 2.3.1.21
   L-carnitine + nonadecanoyl-CoA => CoA + nonadecanoylcarnitine  (cytosol)
   Genes: CPT1B

2016. MAR02675_EXP_3, EC 2.3.1.21
   CoA + nonadecanoylcarnitine => L-carnitine + nonadecanoyl-CoA  (cytosol)
   Genes: CPT1B

2017. (reversible), EC 2.3.1.21
   eicosanoyl-CoA + L-carnitine => CoA + eicosanoylcarnitine  (cytosol)
   Genes: CPT1A

2018. MAR02678_EXP_1, EC 2.3.1.21
   CoA + eicosanoylcarnitine => eicosanoyl-CoA + L-carnitine  (cytosol)
   Genes: CPT1A

2019. Eicosanoyl-CoA hydrolase, EC 3.1.2.2
   eicosanoyl-CoA + H2O => CoA + eicosanoate + H+  (cytosol)
   Genes: ACOT1

2020. MAR00283_EXP_1, EC 6.2.1.3
   ATP + CoA + eicosanoate => AMP + eicosanoyl-CoA + PPi  (cytosol)
   Genes: ACSL4

2021. Eicosanoyl-CoA hydrolase, EC 3.1.2.2
   eicosanoyl-CoA + H2O => CoA + eicosanoate + H+  (cytosol)
   Genes: BAAT

2022. MAR00283_EXP_2, EC 6.2.1.3
   ATP + CoA + eicosanoate => AMP + eicosanoyl-CoA + PPi  (cytosol)
   Genes: ACSBG1

2023. Eicosanoyl-CoA hydrolase, EC 3.1.2.2
   eicosanoyl-CoA + H2O => CoA + eicosanoate + H+  (cytosol)
   Genes: ACOT6

2024. MAR00283_EXP_3, EC 6.2.1.3
   ATP + CoA + eicosanoate => AMP + eicosanoyl-CoA + PPi  (cytosol)
   Genes: ACSL3

2025. MAR02205_EXP_1, EC 2.3.1.199
   eicosanoyl-CoA + H+ + malonyl-CoA => 3-oxodocosanoyl-CoA + CO2 + CoA  (cytosol)
   Genes: ELOVL5

2026. MAR02208, EC 1.1.1.330
   3-oxodocosanoyl-CoA + H+ + NADPH => 3-hydroxydocosanoyl-CoA + NADP+  (cytosol)
   Genes: HSD17B12

2027. MAR02209_EXP_1, EC 4.2.1.134
   3-hydroxydocosanoyl-CoA => (2E)-docosenoyl-CoA + H2O  (cytosol)
   Genes: HACD3

2028. MAR02210_EXP_1, EC 1.3.1.93
   (2E)-docosenoyl-CoA + H+ + NADPH => docosanoyl-CoA + NADP+  (cytosol)
   Genes: TECR

2029. Docosanoyl-CoA hydrolase, EC 3.1.2.2
   docosanoyl-CoA + H2O => behenic acid + CoA + H+  (cytosol)
   Genes: BAAT

2030. MAR00313_EXP_1, EC 6.2.1.3
   ATP + behenic acid + CoA => AMP + docosanoyl-CoA + PPi  (cytosol)
   Genes: ACSL4

2031. Docosanoyl-CoA hydrolase, EC 3.1.2.2
   docosanoyl-CoA + H2O => behenic acid + CoA + H+  (cytosol)
   Genes: ACOT6

2032. MAR00313_EXP_2, EC 6.2.1.3
   ATP + behenic acid + CoA => AMP + docosanoyl-CoA + PPi  (cytosol)
   Genes: ACSBG1

2033. MAR02211_EXP_1, EC 2.3.1.199
   docosanoyl-CoA + H+ + malonyl-CoA => 3-oxotetracosanoyl-CoA + CO2 + CoA  (cytosol)
   Genes: ELOVL5

2034. MAR02212, EC 1.1.1.330
   3-oxotetracosanoyl-CoA + H+ + NADPH => 3-hydroxytetracosanoyl-CoA + NADP+  (cytosol)
   Genes: HSD17B12

2035. MAR02213_EXP_1, EC 4.2.1.134
   3-hydroxytetracosanoyl-CoA => (2E)-tetracosenoyl-CoA + H2O  (cytosol)
   Genes: HACD3

2036. MAR02214_EXP_1, EC 1.3.1.93
   (2E)-tetracosenoyl-CoA + H+ + NADPH => NADP+ + tetracosanoyl-CoA  (cytosol)
   Genes: TECR

2037. Tetracosenoyl-CoA hydrolase, EC 3.1.2.2
   H2O + tetracosanoyl-CoA => CoA + H+ + lignocerate  (cytosol)
   Genes: BAAT

2038. MAR00331_EXP_1, EC 6.2.1.3
   ATP + CoA + lignocerate => AMP + PPi + tetracosanoyl-CoA  (cytosol)
   Genes: ACSL4

2039. Tetracosenoyl-CoA hydrolase, EC 3.1.2.2
   H2O + tetracosanoyl-CoA => CoA + H+ + lignocerate  (cytosol)
   Genes: ACOT6

2040. MAR00331_EXP_2, EC 6.2.1.3
   ATP + CoA + lignocerate => AMP + PPi + tetracosanoyl-CoA  (cytosol)
   Genes: ACSBG1

2041. MAR02215_EXP_1, EC 2.3.1.199
   H+ + malonyl-CoA + tetracosanoyl-CoA => 3-oxohexacosanoyl-CoA + CO2 + CoA  (cytosol)
   Genes: ELOVL5

2042. MAR02217, EC 1.1.1.330
   3-oxohexacosanoyl-CoA + H+ + NADPH => 3-hydroxyhexacosanoyl-CoA + NADP+  (cytosol)
   Genes: HSD17B12

2043. MAR02218_EXP_1, EC 4.2.1.134
   3-hydroxyhexacosanoyl-CoA => (2E)-hexacosenoyl-CoA + H2O  (cytosol)
   Genes: HACD3

2044. MAR02219_EXP_1, EC 1.3.1.93
   (2E)-hexacosenoyl-CoA + H+ + NADPH => hexacosanoyl-CoA + NADP+  (cytosol)
   Genes: TECR

2045. Hexacosanoyl-CoA hydrolase, EC 3.1.2.2
   H2O + hexacosanoyl-CoA => cerotic acid + CoA + H+  (cytosol)
   Genes: BAAT

2046. MAR00341_EXP_1, EC 6.2.1.3
   ATP + cerotic acid + CoA => AMP + hexacosanoyl-CoA + PPi  (cytosol)
   Genes: ACSL4

2047. Hexacosanoyl-CoA hydrolase, EC 3.1.2.2
   H2O + hexacosanoyl-CoA => cerotic acid + CoA + H+  (cytosol)
   Genes: ACOT6

2048. MAR00341_EXP_2, EC 6.2.1.3
   ATP + cerotic acid + CoA => AMP + hexacosanoyl-CoA + PPi  (cytosol)
   Genes: ACSBG1

2049. (reversible), EC 2.3.1.21
   hexacosanoyl-CoA + L-carnitine => CoA + hexacosanoylcarnitine  (cytosol)
   Genes: CPT1A

2050. MAR02915_EXP_1, EC 2.3.1.21
   CoA + hexacosanoylcarnitine => hexacosanoyl-CoA + L-carnitine  (cytosol)
   Genes: CPT1A

2051. (reversible), EC 2.3.1.21
   hexacosanoyl-CoA + L-carnitine => CoA + hexacosanoylcarnitine  (cytosol)
   Genes: CPT1C

2052. MAR02915_EXP_2, EC 2.3.1.21
   CoA + hexacosanoylcarnitine => hexacosanoyl-CoA + L-carnitine  (cytosol)
   Genes: CPT1C

2053. (reversible), EC 2.3.1.21
   hexacosanoyl-CoA + L-carnitine => CoA + hexacosanoylcarnitine  (cytosol)
   Genes: CPT1B

2054. MAR02915_EXP_3, EC 2.3.1.21
   CoA + hexacosanoylcarnitine => hexacosanoyl-CoA + L-carnitine  (cytosol)
   Genes: CPT1B

2055. (reversible), EC 2.3.1.21
   eicosanoyl-CoA + L-carnitine => CoA + eicosanoylcarnitine  (cytosol)
   Genes: CPT1C

2056. MAR02678_EXP_2, EC 2.3.1.21
   CoA + eicosanoylcarnitine => eicosanoyl-CoA + L-carnitine  (cytosol)
   Genes: CPT1C

2057. MAR02205_EXP_2, EC 2.3.1.199
   eicosanoyl-CoA + H+ + malonyl-CoA => 3-oxodocosanoyl-CoA + CO2 + CoA  (cytosol)
   Genes: ELOVL1

2058. MAR02205_EXP_3, EC 2.3.1.199
   eicosanoyl-CoA + H+ + malonyl-CoA => 3-oxodocosanoyl-CoA + CO2 + CoA  (cytosol)
   Genes: ELOVL4

2059. MAR02205_EXP_4, EC 2.3.1.199
   eicosanoyl-CoA + H+ + malonyl-CoA => 3-oxodocosanoyl-CoA + CO2 + CoA  (cytosol)
   Genes: ELOVL3

2060. MAR02205_EXP_5, EC 2.3.1.199
   eicosanoyl-CoA + H+ + malonyl-CoA => 3-oxodocosanoyl-CoA + CO2 + CoA  (cytosol)
   Genes: ELOVL7

2061. MAR02205_EXP_6, EC 2.3.1.199
   eicosanoyl-CoA + H+ + malonyl-CoA => 3-oxodocosanoyl-CoA + CO2 + CoA  (cytosol)
   Genes: ELOVL6

2062. MAR02205_EXP_7, EC 2.3.1.199
   eicosanoyl-CoA + H+ + malonyl-CoA => 3-oxodocosanoyl-CoA + CO2 + CoA  (cytosol)
   Genes: ELOVL2

2063. (reversible), EC 2.3.1.21
   eicosanoyl-CoA + L-carnitine => CoA + eicosanoylcarnitine  (cytosol)
   Genes: CPT1B

2064. MAR02678_EXP_3, EC 2.3.1.21
   CoA + eicosanoylcarnitine => eicosanoyl-CoA + L-carnitine  (cytosol)
   Genes: CPT1B

2065. MAR02684_EXP_1, EC 2.3.1.21
   (11Z)-eicosenoyl-CoA + L-carnitine => CoA + eicosenoylcarnitine(9)  (cytosol)
   Genes: CPT1A

2066. (reversible), EC 2.3.1.21
   CoA + eicosenoylcarnitine(9) => (11Z)-eicosenoyl-CoA + L-carnitine  (cytosol)
   Genes: CPT1A

2067. (11Z)-eicosenoyl-CoA hydrolase, EC 3.1.2.2
   (11Z)-eicosenoyl-CoA + H2O => cis-gondoic acid + CoA + H+  (cytosol)
   Genes: ACOT1

2068. MAR00293_EXP_1, EC 6.2.1.3
   ATP + cis-gondoic acid + CoA => (11Z)-eicosenoyl-CoA + AMP + PPi  (cytosol)
   Genes: ACSL4

2069. (11Z)-eicosenoyl-CoA hydrolase, EC 3.1.2.2
   (11Z)-eicosenoyl-CoA + H2O => cis-gondoic acid + CoA + H+  (cytosol)
   Genes: BAAT

2070. MAR00293_EXP_2, EC 6.2.1.3
   ATP + cis-gondoic acid + CoA => (11Z)-eicosenoyl-CoA + AMP + PPi  (cytosol)
   Genes: ACSBG1

2071. (11Z)-eicosenoyl-CoA hydrolase, EC 3.1.2.2
   (11Z)-eicosenoyl-CoA + H2O => cis-gondoic acid + CoA + H+  (cytosol)
   Genes: ACOT6

2072. MAR00293_EXP_3, EC 6.2.1.3
   ATP + cis-gondoic acid + CoA => (11Z)-eicosenoyl-CoA + AMP + PPi  (cytosol)
   Genes: ACSL3

2073. MAR02315_EXP_1, EC 2.3.1.199
   (11Z)-eicosenoyl-CoA + H+ + malonyl-CoA => 3-oxo-13cis-docosenoyl-CoA + CO2 + CoA  (cytosol)
   Genes: ELOVL5

2074. MAR02317, EC 1.1.1.330
   3-oxo-13cis-docosenoyl-CoA + H+ + NADPH => 3(S)-hydroxy-13-cis-docosenoyl-CoA + NADP+  (cytosol)
   Genes: HSD17B12

2075. MAR02319_EXP_1, EC 4.2.1.134
   3(S)-hydroxy-13-cis-docosenoyl-CoA => H2O + trans,cis-2,13-docosadienoyl-CoA  (cytosol)
   Genes: HACD3

2076. MAR02321_EXP_1, EC 1.3.1.93
   H+ + NADPH + trans,cis-2,13-docosadienoyl-CoA => (13Z)-docosenoyl-CoA + NADP+  (cytosol)
   Genes: TECR

2077. (13Z)-docosenoyl-CoA hydrolase, EC 3.1.2.2
   (13Z)-docosenoyl-CoA + H2O => cis-erucic acid + CoA + H+  (cytosol)
   Genes: BAAT

2078. MAR00319_EXP_1, EC 6.2.1.3
   ATP + cis-erucic acid + CoA => (13Z)-docosenoyl-CoA + AMP + PPi  (cytosol)
   Genes: ACSL4

2079. (13Z)-docosenoyl-CoA hydrolase, EC 3.1.2.2
   (13Z)-docosenoyl-CoA + H2O => cis-erucic acid + CoA + H+  (cytosol)
   Genes: ACOT6

2080. MAR00319_EXP_2, EC 6.2.1.3
   ATP + cis-erucic acid + CoA => (13Z)-docosenoyl-CoA + AMP + PPi  (cytosol)
   Genes: ACSBG1

2081. MAR02324_EXP_1, EC 2.3.1.199
   (13Z)-docosenoyl-CoA + H+ + malonyl-CoA => 3-oxo-cis-15-tetracosaenoyl-CoA + CO2 + CoA  (cytosol)
   Genes: ELOVL5

2082. MAR02326, EC 1.1.1.330
   3-oxo-cis-15-tetracosaenoyl-CoA + H+ + NADPH => 3(S)-hydroxy-cis-15-tetracosaenoyl-CoA + NADP+  (cytosol)
   Genes: HSD17B12

2083. MAR02328_EXP_1, EC 4.2.1.134
   3(S)-hydroxy-cis-15-tetracosaenoyl-CoA => H2O + trans,cis-2,15-tetracosadienoyl-CoA  (cytosol)
   Genes: HACD3

2084. MAR02330_EXP_1, EC 1.3.1.93
   H+ + NADPH + trans,cis-2,15-tetracosadienoyl-CoA => (15Z)-tetracosenoyl-CoA + NADP+  (cytosol)
   Genes: TECR

2085. (15Z)-tetracosenoyl-CoA hydrolase, EC 3.1.2.2
   (15Z)-tetracosenoyl-CoA + H2O => CoA + H+ + nervonic acid  (cytosol)
   Genes: BAAT

2086. MAR00337_EXP_1, EC 6.2.1.3
   ATP + CoA + nervonic acid => (15Z)-tetracosenoyl-CoA + AMP + PPi  (cytosol)
   Genes: ACSL4

2087. (15Z)-tetracosenoyl-CoA hydrolase, EC 3.1.2.2
   (15Z)-tetracosenoyl-CoA + H2O => CoA + H+ + nervonic acid  (cytosol)
   Genes: ACOT6

2088. MAR00337_EXP_2, EC 6.2.1.3
   ATP + CoA + nervonic acid => (15Z)-tetracosenoyl-CoA + AMP + PPi  (cytosol)
   Genes: ACSBG1

2089. MAR02332_EXP_1, EC 2.3.1.199
   (15Z)-tetracosenoyl-CoA + H+ + malonyl-CoA => 3-oxo-hexacosenoyl-CoA + CO2 + CoA  (cytosol)
   Genes: ELOVL5

2090. MAR02334, EC 1.1.1.330
   3-oxo-hexacosenoyl-CoA + H+ + NADPH => 3(S)-hydroxy-hexacosenoyl-CoA + NADP+  (cytosol)
   Genes: HSD17B12

2091. MAR02336_EXP_1, EC 4.2.1.134
   3(S)-hydroxy-hexacosenoyl-CoA => H2O + trans,cis-2,17-hexacosadienoyl-CoA  (cytosol)
   Genes: HACD3

2092. MAR02338_EXP_1, EC 1.3.1.93
   H+ + NADPH + trans,cis-2,17-hexacosadienoyl-CoA => hexacosenoyl-CoA + NADP+  (cytosol)
   Genes: TECR

2093. Hexacosenoyl-CoA hydrolase, EC 3.1.2.2
   H2O + hexacosenoyl-CoA => CoA + H+ + ximenic acid  (cytosol)
   Genes: BAAT

2094. MAR00345_EXP_1, EC 6.2.1.3
   ATP + CoA + ximenic acid => AMP + hexacosenoyl-CoA + PPi  (cytosol)
   Genes: ACSL4

2095. Hexacosenoyl-CoA hydrolase, EC 3.1.2.2
   H2O + hexacosenoyl-CoA => CoA + H+ + ximenic acid  (cytosol)
   Genes: ACOT6

2096. MAR00345_EXP_2, EC 6.2.1.3
   ATP + CoA + ximenic acid => AMP + hexacosenoyl-CoA + PPi  (cytosol)
   Genes: ACSBG1

2097. (reversible), EC 2.3.1.21
   hexacosenoyl-CoA + L-carnitine => CoA + hexacosenoylcarnitine  (cytosol)
   Genes: CPT1A

2098. MAR02918_EXP_1, EC 2.3.1.21
   CoA + hexacosenoylcarnitine => hexacosenoyl-CoA + L-carnitine  (cytosol)
   Genes: CPT1A

2099. (reversible), EC 2.3.1.21
   hexacosenoyl-CoA + L-carnitine => CoA + hexacosenoylcarnitine  (cytosol)
   Genes: CPT1C

2100. MAR02918_EXP_2, EC 2.3.1.21
   CoA + hexacosenoylcarnitine => hexacosenoyl-CoA + L-carnitine  (cytosol)
   Genes: CPT1C

2101. (reversible), EC 2.3.1.21
   hexacosenoyl-CoA + L-carnitine => CoA + hexacosenoylcarnitine  (cytosol)
   Genes: CPT1B

2102. MAR02918_EXP_3, EC 2.3.1.21
   CoA + hexacosenoylcarnitine => hexacosenoyl-CoA + L-carnitine  (cytosol)
   Genes: CPT1B

2103. MAR02684_EXP_2, EC 2.3.1.21
   (11Z)-eicosenoyl-CoA + L-carnitine => CoA + eicosenoylcarnitine(9)  (cytosol)
   Genes: CPT1C

2104. (reversible), EC 2.3.1.21
   CoA + eicosenoylcarnitine(9) => (11Z)-eicosenoyl-CoA + L-carnitine  (cytosol)
   Genes: CPT1C

2105. MAR02315_EXP_2, EC 2.3.1.199
   (11Z)-eicosenoyl-CoA + H+ + malonyl-CoA => 3-oxo-13cis-docosenoyl-CoA + CO2 + CoA  (cytosol)
   Genes: ELOVL1

2106. MAR02315_EXP_3, EC 2.3.1.199
   (11Z)-eicosenoyl-CoA + H+ + malonyl-CoA => 3-oxo-13cis-docosenoyl-CoA + CO2 + CoA  (cytosol)
   Genes: ELOVL4

2107. MAR02315_EXP_4, EC 2.3.1.199
   (11Z)-eicosenoyl-CoA + H+ + malonyl-CoA => 3-oxo-13cis-docosenoyl-CoA + CO2 + CoA  (cytosol)
   Genes: ELOVL3

2108. MAR02315_EXP_5, EC 2.3.1.199
   (11Z)-eicosenoyl-CoA + H+ + malonyl-CoA => 3-oxo-13cis-docosenoyl-CoA + CO2 + CoA  (cytosol)
   Genes: ELOVL7

2109. MAR02315_EXP_6, EC 2.3.1.199
   (11Z)-eicosenoyl-CoA + H+ + malonyl-CoA => 3-oxo-13cis-docosenoyl-CoA + CO2 + CoA  (cytosol)
   Genes: ELOVL6

2110. MAR02315_EXP_7, EC 2.3.1.199
   (11Z)-eicosenoyl-CoA + H+ + malonyl-CoA => 3-oxo-13cis-docosenoyl-CoA + CO2 + CoA  (cytosol)
   Genes: ELOVL2

2111. MAR02684_EXP_3, EC 2.3.1.21
   (11Z)-eicosenoyl-CoA + L-carnitine => CoA + eicosenoylcarnitine(9)  (cytosol)
   Genes: CPT1B

2112. (reversible), EC 2.3.1.21
   CoA + eicosenoylcarnitine(9) => (11Z)-eicosenoyl-CoA + L-carnitine  (cytosol)
   Genes: CPT1B

2113. MAR02687_EXP_1, EC 2.3.1.21
   9-eicosenoyl-CoA + L-carnitine => CoA + eicosenoylcarnitine(11)  (cytosol)
   Genes: CPT1A

2114. (reversible), EC 2.3.1.21
   CoA + eicosenoylcarnitine(11) => 9-eicosenoyl-CoA + L-carnitine  (cytosol)
   Genes: CPT1A

2115. MAR02353_EXP_2, EC 2.3.1.199
   9-eicosenoyl-CoA + H+ + malonyl-CoA => 3-oxo-11cis-docosenoyl-CoA + CO2 + CoA  (cytosol)
   Genes: ELOVL1

2116. MAR02353_EXP_3, EC 2.3.1.199
   9-eicosenoyl-CoA + H+ + malonyl-CoA => 3-oxo-11cis-docosenoyl-CoA + CO2 + CoA  (cytosol)
   Genes: ELOVL4

2117. MAR02353_EXP_4, EC 2.3.1.199
   9-eicosenoyl-CoA + H+ + malonyl-CoA => 3-oxo-11cis-docosenoyl-CoA + CO2 + CoA  (cytosol)
   Genes: ELOVL3

2118. MAR02353_EXP_5, EC 2.3.1.199
   9-eicosenoyl-CoA + H+ + malonyl-CoA => 3-oxo-11cis-docosenoyl-CoA + CO2 + CoA  (cytosol)
   Genes: ELOVL7

2119. MAR02353_EXP_6, EC 2.3.1.199
   9-eicosenoyl-CoA + H+ + malonyl-CoA => 3-oxo-11cis-docosenoyl-CoA + CO2 + CoA  (cytosol)
   Genes: ELOVL6

2120. MAR02353_EXP_7, EC 2.3.1.199
   9-eicosenoyl-CoA + H+ + malonyl-CoA => 3-oxo-11cis-docosenoyl-CoA + CO2 + CoA  (cytosol)
   Genes: ELOVL2

2121. MAR02687_EXP_2, EC 2.3.1.21
   9-eicosenoyl-CoA + L-carnitine => CoA + eicosenoylcarnitine(11)  (cytosol)
   Genes: CPT1C

2122. (reversible), EC 2.3.1.21
   CoA + eicosenoylcarnitine(11) => 9-eicosenoyl-CoA + L-carnitine  (cytosol)
   Genes: CPT1C

2123. MAR02687_EXP_3, EC 2.3.1.21
   9-eicosenoyl-CoA + L-carnitine => CoA + eicosenoylcarnitine(11)  (cytosol)
   Genes: CPT1B

2124. (reversible), EC 2.3.1.21
   CoA + eicosenoylcarnitine(11) => 9-eicosenoyl-CoA + L-carnitine  (cytosol)
   Genes: CPT1B

2125. MAR02690_EXP_1, EC 2.3.1.21
   (8Z,11Z)-eicosadienoyl-CoA + L-carnitine => (8Z,11Z)-eicosadienoylcarnitine + CoA  (cytosol)
   Genes: CPT1A

2126. (reversible), EC 2.3.1.21
   (8Z,11Z)-eicosadienoylcarnitine + CoA => (8Z,11Z)-eicosadienoyl-CoA + L-carnitine  (cytosol)
   Genes: CPT1A

2127. MAR02365_EXP_2, EC 1.14.19.-
   (8Z,11Z)-eicosadienoyl-CoA + H+ + NADPH + O2 => (5Z,8Z,11Z)-eicosatrienoyl-CoA + 2 H2O + NADP+  (cytosol)
   Genes: FADS1

2128. MAR02365_EXP_3, EC 1.14.19.-
   (8Z,11Z)-eicosadienoyl-CoA + H+ + NADPH + O2 => (5Z,8Z,11Z)-eicosatrienoyl-CoA + 2 H2O + NADP+  (cytosol)
   Genes: FADS3

2129. MAR02690_EXP_2, EC 2.3.1.21
   (8Z,11Z)-eicosadienoyl-CoA + L-carnitine => (8Z,11Z)-eicosadienoylcarnitine + CoA  (cytosol)
   Genes: CPT1C

2130. (reversible), EC 2.3.1.21
   (8Z,11Z)-eicosadienoylcarnitine + CoA => (8Z,11Z)-eicosadienoyl-CoA + L-carnitine  (cytosol)
   Genes: CPT1C

2131. MAR02690_EXP_3, EC 2.3.1.21
   (8Z,11Z)-eicosadienoyl-CoA + L-carnitine => (8Z,11Z)-eicosadienoylcarnitine + CoA  (cytosol)
   Genes: CPT1B

2132. (reversible), EC 2.3.1.21
   (8Z,11Z)-eicosadienoylcarnitine + CoA => (8Z,11Z)-eicosadienoyl-CoA + L-carnitine  (cytosol)
   Genes: CPT1B

2133. (reversible), EC 2.3.1.21
   heneicosanoyl-CoA + L-carnitine => CoA + heneicosanoylcarnitine  (cytosol)
   Genes: CPT1A

2134. MAR02699_EXP_1, EC 2.3.1.21
   CoA + heneicosanoylcarnitine => heneicosanoyl-CoA + L-carnitine  (cytosol)
   Genes: CPT1A

2135. MAR02267_EXP_2, EC 2.3.1.199
   H+ + heneicosanoyl-CoA + malonyl-CoA => 3-oxotricosanoyl-CoA + CO2 + CoA  (cytosol)
   Genes: ELOVL1

2136. MAR02267_EXP_3, EC 2.3.1.199
   H+ + heneicosanoyl-CoA + malonyl-CoA => 3-oxotricosanoyl-CoA + CO2 + CoA  (cytosol)
   Genes: ELOVL4

2137. MAR02267_EXP_4, EC 2.3.1.199
   H+ + heneicosanoyl-CoA + malonyl-CoA => 3-oxotricosanoyl-CoA + CO2 + CoA  (cytosol)
   Genes: ELOVL3

2138. MAR02267_EXP_5, EC 2.3.1.199
   H+ + heneicosanoyl-CoA + malonyl-CoA => 3-oxotricosanoyl-CoA + CO2 + CoA  (cytosol)
   Genes: ELOVL7

2139. MAR02267_EXP_6, EC 2.3.1.199
   H+ + heneicosanoyl-CoA + malonyl-CoA => 3-oxotricosanoyl-CoA + CO2 + CoA  (cytosol)
   Genes: ELOVL6

2140. MAR02267_EXP_7, EC 2.3.1.199
   H+ + heneicosanoyl-CoA + malonyl-CoA => 3-oxotricosanoyl-CoA + CO2 + CoA  (cytosol)
   Genes: ELOVL2

2141. (reversible), EC 2.3.1.21
   heneicosanoyl-CoA + L-carnitine => CoA + heneicosanoylcarnitine  (cytosol)
   Genes: CPT1C

2142. MAR02699_EXP_2, EC 2.3.1.21
   CoA + heneicosanoylcarnitine => heneicosanoyl-CoA + L-carnitine  (cytosol)
   Genes: CPT1C

2143. (reversible), EC 2.3.1.21
   heneicosanoyl-CoA + L-carnitine => CoA + heneicosanoylcarnitine  (cytosol)
   Genes: CPT1B

2144. MAR02699_EXP_3, EC 2.3.1.21
   CoA + heneicosanoylcarnitine => heneicosanoyl-CoA + L-carnitine  (cytosol)
   Genes: CPT1B

2145. (reversible), EC 2.3.1.21
   docosanoyl-CoA + L-carnitine => CoA + docosanoylcarnitine  (cytosol)
   Genes: CPT1A

2146. MAR02702_EXP_1, EC 2.3.1.21
   CoA + docosanoylcarnitine => docosanoyl-CoA + L-carnitine  (cytosol)
   Genes: CPT1A

2147. MAR02211_EXP_2, EC 2.3.1.199
   docosanoyl-CoA + H+ + malonyl-CoA => 3-oxotetracosanoyl-CoA + CO2 + CoA  (cytosol)
   Genes: ELOVL1

2148. MAR02211_EXP_3, EC 2.3.1.199
   docosanoyl-CoA + H+ + malonyl-CoA => 3-oxotetracosanoyl-CoA + CO2 + CoA  (cytosol)
   Genes: ELOVL4

2149. MAR02211_EXP_4, EC 2.3.1.199
   docosanoyl-CoA + H+ + malonyl-CoA => 3-oxotetracosanoyl-CoA + CO2 + CoA  (cytosol)
   Genes: ELOVL3

2150. MAR02211_EXP_5, EC 2.3.1.199
   docosanoyl-CoA + H+ + malonyl-CoA => 3-oxotetracosanoyl-CoA + CO2 + CoA  (cytosol)
   Genes: ELOVL7

2151. MAR02211_EXP_6, EC 2.3.1.199
   docosanoyl-CoA + H+ + malonyl-CoA => 3-oxotetracosanoyl-CoA + CO2 + CoA  (cytosol)
   Genes: ELOVL6

2152. MAR02211_EXP_7, EC 2.3.1.199
   docosanoyl-CoA + H+ + malonyl-CoA => 3-oxotetracosanoyl-CoA + CO2 + CoA  (cytosol)
   Genes: ELOVL2

2153. (reversible), EC 2.3.1.21
   docosanoyl-CoA + L-carnitine => CoA + docosanoylcarnitine  (cytosol)
   Genes: CPT1C

2154. MAR02702_EXP_2, EC 2.3.1.21
   CoA + docosanoylcarnitine => docosanoyl-CoA + L-carnitine  (cytosol)
   Genes: CPT1C

2155. (reversible), EC 2.3.1.21
   docosanoyl-CoA + L-carnitine => CoA + docosanoylcarnitine  (cytosol)
   Genes: CPT1B

2156. MAR02702_EXP_3, EC 2.3.1.21
   CoA + docosanoylcarnitine => docosanoyl-CoA + L-carnitine  (cytosol)
   Genes: CPT1B

2157. MAR02705_EXP_1, EC 2.3.1.21
   (13Z)-docosenoyl-CoA + L-carnitine => CoA + docosenoylcarnitine  (cytosol)
   Genes: CPT1A

2158. (reversible), EC 2.3.1.21
   CoA + docosenoylcarnitine => (13Z)-docosenoyl-CoA + L-carnitine  (cytosol)
   Genes: CPT1A

2159. MAR02324_EXP_2, EC 2.3.1.199
   (13Z)-docosenoyl-CoA + H+ + malonyl-CoA => 3-oxo-cis-15-tetracosaenoyl-CoA + CO2 + CoA  (cytosol)
   Genes: ELOVL1

2160. MAR02324_EXP_3, EC 2.3.1.199
   (13Z)-docosenoyl-CoA + H+ + malonyl-CoA => 3-oxo-cis-15-tetracosaenoyl-CoA + CO2 + CoA  (cytosol)
   Genes: ELOVL4

2161. MAR02324_EXP_4, EC 2.3.1.199
   (13Z)-docosenoyl-CoA + H+ + malonyl-CoA => 3-oxo-cis-15-tetracosaenoyl-CoA + CO2 + CoA  (cytosol)
   Genes: ELOVL3

2162. MAR02324_EXP_5, EC 2.3.1.199
   (13Z)-docosenoyl-CoA + H+ + malonyl-CoA => 3-oxo-cis-15-tetracosaenoyl-CoA + CO2 + CoA  (cytosol)
   Genes: ELOVL7

2163. MAR02324_EXP_6, EC 2.3.1.199
   (13Z)-docosenoyl-CoA + H+ + malonyl-CoA => 3-oxo-cis-15-tetracosaenoyl-CoA + CO2 + CoA  (cytosol)
   Genes: ELOVL6

2164. MAR02324_EXP_7, EC 2.3.1.199
   (13Z)-docosenoyl-CoA + H+ + malonyl-CoA => 3-oxo-cis-15-tetracosaenoyl-CoA + CO2 + CoA  (cytosol)
   Genes: ELOVL2

2165. MAR02705_EXP_2, EC 2.3.1.21
   (13Z)-docosenoyl-CoA + L-carnitine => CoA + docosenoylcarnitine  (cytosol)
   Genes: CPT1C

2166. (reversible), EC 2.3.1.21
   CoA + docosenoylcarnitine => (13Z)-docosenoyl-CoA + L-carnitine  (cytosol)
   Genes: CPT1C

2167. MAR02705_EXP_3, EC 2.3.1.21
   (13Z)-docosenoyl-CoA + L-carnitine => CoA + docosenoylcarnitine  (cytosol)
   Genes: CPT1B

2168. (reversible), EC 2.3.1.21
   CoA + docosenoylcarnitine => (13Z)-docosenoyl-CoA + L-carnitine  (cytosol)
   Genes: CPT1B

2169. (reversible), EC 2.3.1.21
   L-carnitine + linolenoyl-CoA => CoA + octadecatrienoylcarnitine  (cytosol)
   Genes: CPT1A

2170. MAR02711_EXP_1, EC 2.3.1.21
   CoA + octadecatrienoylcarnitine => L-carnitine + linolenoyl-CoA  (cytosol)
   Genes: CPT1A

2171. (reversible), EC 2.3.1.21
   L-carnitine + linolenoyl-CoA => CoA + octadecatrienoylcarnitine  (cytosol)
   Genes: CPT1C

2172. MAR02711_EXP_2, EC 2.3.1.21
   CoA + octadecatrienoylcarnitine => L-carnitine + linolenoyl-CoA  (cytosol)
   Genes: CPT1C

2173. (reversible), EC 2.3.1.21
   L-carnitine + linolenoyl-CoA => CoA + octadecatrienoylcarnitine  (cytosol)
   Genes: CPT1B

2174. MAR02711_EXP_3, EC 2.3.1.21
   CoA + octadecatrienoylcarnitine => L-carnitine + linolenoyl-CoA  (cytosol)
   Genes: CPT1B

2175. MAR02714_EXP_1, EC 2.3.1.21
   (6Z,9Z,12Z,15Z)-octadecatetraenoyl-CoA + L-carnitine => (6Z,9Z,12Z,15Z)-octadecatetraenoylcarnitine + CoA  (cytosol)
   Genes: CPT1A

2176. (reversible), EC 2.3.1.21
   (6Z,9Z,12Z,15Z)-octadecatetraenoylcarnitine + CoA => (6Z,9Z,12Z,15Z)-octadecatetraenoyl-CoA + L-carnitine  (cytosol)
   Genes: CPT1A

2177. (6Z,9Z,12Z,15Z)-octadecatetraenoyl-CoA hydrolase, EC 3.1.2.2
   (6Z,9Z,12Z,15Z)-octadecatetraenoyl-CoA + H2O => CoA + H+ + stearidonic acid  (cytosol)
   Genes: ACOT1

2178. MAR00353_EXP_1, EC 6.2.1.3
   ATP + CoA + stearidonic acid => (6Z,9Z,12Z,15Z)-octadecatetraenoyl-CoA + AMP + PPi  (cytosol)
   Genes: ACSL4

2179. (6Z,9Z,12Z,15Z)-octadecatetraenoyl-CoA hydrolase, EC 3.1.2.2
   (6Z,9Z,12Z,15Z)-octadecatetraenoyl-CoA + H2O => CoA + H+ + stearidonic acid  (cytosol)
   Genes: ACOT7

2180. MAR00353_EXP_2, EC 6.2.1.3
   ATP + CoA + stearidonic acid => (6Z,9Z,12Z,15Z)-octadecatetraenoyl-CoA + AMP + PPi  (cytosol)
   Genes: ACSBG1

2181. (6Z,9Z,12Z,15Z)-octadecatetraenoyl-CoA hydrolase, EC 3.1.2.2
   (6Z,9Z,12Z,15Z)-octadecatetraenoyl-CoA + H2O => CoA + H+ + stearidonic acid  (cytosol)
   Genes: BAAT

2182. MAR00353_EXP_3, EC 6.2.1.3
   ATP + CoA + stearidonic acid => (6Z,9Z,12Z,15Z)-octadecatetraenoyl-CoA + AMP + PPi  (cytosol)
   Genes: ACSL3

2183. Fatty-Acyl Coenzyme A Elongation (N-C20:4CoA), EC 2.3.1.86
   (6Z,9Z,12Z,15Z)-octadecatetraenoyl-CoA + 5 H+ + malonyl-CoA + 4 NADPH + O2 => (8Z,11Z,14Z,17Z)-eicosatetraenoyl-CoA + CO2 + CoA + 3 H2O + 4 NADP+  (cytosol)
   Genes: ELOVL5

2184. Fatty Acyl Coenzyme A Desaturase (N-C20:4CoA -> N-C20:5CoA), EC 1.14.19.1
   (8Z,11Z,14Z,17Z)-eicosatetraenoyl-CoA + H+ + NADH + O2 => (5Z,8Z,11Z,14Z,17Z)-eicosapentaenoyl-CoA + 2 H2O + NAD+  (cytosol)
   Genes: FADS1

2185. (5Z,8Z,11Z,14Z,17Z)-eicosapentaenoyl-CoA hydrolase, EC 3.1.2.2
   (5Z,8Z,11Z,14Z,17Z)-eicosapentaenoyl-CoA + H2O => CoA + EPA + H+  (cytosol)
   Genes: ACOT1

2186. MAR00361_EXP_1, EC 6.2.1.3
   ATP + CoA + EPA => (5Z,8Z,11Z,14Z,17Z)-eicosapentaenoyl-CoA + AMP + PPi  (cytosol)
   Genes: ACSL4

2187. (5Z,8Z,11Z,14Z,17Z)-eicosapentaenoyl-CoA hydrolase, EC 3.1.2.2
   (5Z,8Z,11Z,14Z,17Z)-eicosapentaenoyl-CoA + H2O => CoA + EPA + H+  (cytosol)
   Genes: BAAT

2188. MAR00361_EXP_2, EC 6.2.1.3
   ATP + CoA + EPA => (5Z,8Z,11Z,14Z,17Z)-eicosapentaenoyl-CoA + AMP + PPi  (cytosol)
   Genes: ACSBG1

2189. (5Z,8Z,11Z,14Z,17Z)-eicosapentaenoyl-CoA hydrolase, EC 3.1.2.2
   (5Z,8Z,11Z,14Z,17Z)-eicosapentaenoyl-CoA + H2O => CoA + EPA + H+  (cytosol)
   Genes: ACOT6

2190. MAR00361_EXP_3, EC 6.2.1.3
   ATP + CoA + EPA => (5Z,8Z,11Z,14Z,17Z)-eicosapentaenoyl-CoA + AMP + PPi  (cytosol)
   Genes: ACSL3

2191. Fatty-Acyl Coenzyme A Elongation (N-C20:5CoA), EC 2.3.1.86
   (5Z,8Z,11Z,14Z,17Z)-eicosapentaenoyl-CoA + 5 H+ + malonyl-CoA + 4 NADPH + O2 => (7Z,10Z,13Z,16Z,19Z)-docosapentaenoyl-CoA + CO2 + CoA + 3 H2O + 4 NADP+  (cytosol)
   Genes: ELOVL5

2192. (7Z,10Z,13Z,16Z,19Z)-docosapentaenoyl-CoA hydrolase, EC 3.1.2.2
   (7Z,10Z,13Z,16Z,19Z)-docosapentaenoyl-CoA + H2O => CoA + DPA + H+  (cytosol)
   Genes: BAAT

2193. MAR00365_EXP_1, EC 6.2.1.3
   ATP + CoA + DPA => (7Z,10Z,13Z,16Z,19Z)-docosapentaenoyl-CoA + AMP + PPi  (cytosol)
   Genes: ACSL4

2194. (7Z,10Z,13Z,16Z,19Z)-docosapentaenoyl-CoA hydrolase, EC 3.1.2.2
   (7Z,10Z,13Z,16Z,19Z)-docosapentaenoyl-CoA + H2O => CoA + DPA + H+  (cytosol)
   Genes: ACOT6

2195. MAR00365_EXP_2, EC 6.2.1.3
   ATP + CoA + DPA => (7Z,10Z,13Z,16Z,19Z)-docosapentaenoyl-CoA + AMP + PPi  (cytosol)
   Genes: ACSBG1

2196. MAR02495
   (7Z,10Z,13Z,16Z,19Z)-docosapentaenoyl-CoA + H+ + NADPH + O2 => (4Z,7Z,10Z,13Z,16Z,19Z)-docosahexaenoyl-CoA + 2 H2O + NADP+  (cytosol)

2197. (4Z,7Z,10Z,13Z,16Z,19Z)-docosahexaenoyl-CoA hydrolase, EC 3.1.2.2
   (4Z,7Z,10Z,13Z,16Z,19Z)-docosahexaenoyl-CoA + H2O => CoA + DHA + H+  (cytosol)
   Genes: BAAT

2198. MAR00377_EXP_1, EC 6.2.1.3
   ATP + CoA + DHA => (4Z,7Z,10Z,13Z,16Z,19Z)-docosahexaenoyl-CoA + AMP + PPi  (cytosol)
   Genes: ACSL4

2199. (4Z,7Z,10Z,13Z,16Z,19Z)-docosahexaenoyl-CoA hydrolase, EC 3.1.2.2
   (4Z,7Z,10Z,13Z,16Z,19Z)-docosahexaenoyl-CoA + H2O => CoA + DHA + H+  (cytosol)
   Genes: ACOT6

2200. MAR00377_EXP_2, EC 6.2.1.3
   ATP + CoA + DHA => (4Z,7Z,10Z,13Z,16Z,19Z)-docosahexaenoyl-CoA + AMP + PPi  (cytosol)
   Genes: ACSBG1

2201. MAR00529_EXP_3, EC 2.3.1.15
   (4Z,7Z,10Z,13Z,16Z,19Z)-docosahexaenoyl-CoA + sn-glycerol-3-phosphate => 1-acylglycerol-3P-4,7,10,13,16,19-doco + CoA  (cytosol)
   Genes: GPAT4

2202. MAR00529_EXP_4, EC 2.3.1.15
   (4Z,7Z,10Z,13Z,16Z,19Z)-docosahexaenoyl-CoA + sn-glycerol-3-phosphate => 1-acylglycerol-3P-4,7,10,13,16,19-doco + CoA  (cytosol)
   Genes: GPAT2

2203. MAR02730_EXP_1, EC 2.3.1.21
   (4Z,7Z,10Z,13Z,16Z,19Z)-docosahexaenoyl-CoA + L-carnitine => CoA + docosahexaenoylcarnitine  (cytosol)
   Genes: CPT1A

2204. (reversible), EC 2.3.1.21
   CoA + docosahexaenoylcarnitine => (4Z,7Z,10Z,13Z,16Z,19Z)-docosahexaenoyl-CoA + L-carnitine  (cytosol)
   Genes: CPT1A

2205. MAR02730_EXP_2, EC 2.3.1.21
   (4Z,7Z,10Z,13Z,16Z,19Z)-docosahexaenoyl-CoA + L-carnitine => CoA + docosahexaenoylcarnitine  (cytosol)
   Genes: CPT1C

2206. (reversible), EC 2.3.1.21
   CoA + docosahexaenoylcarnitine => (4Z,7Z,10Z,13Z,16Z,19Z)-docosahexaenoyl-CoA + L-carnitine  (cytosol)
   Genes: CPT1C

2207. MAR02730_EXP_3, EC 2.3.1.21
   (4Z,7Z,10Z,13Z,16Z,19Z)-docosahexaenoyl-CoA + L-carnitine => CoA + docosahexaenoylcarnitine  (cytosol)
   Genes: CPT1B

2208. (reversible), EC 2.3.1.21
   CoA + docosahexaenoylcarnitine => (4Z,7Z,10Z,13Z,16Z,19Z)-docosahexaenoyl-CoA + L-carnitine  (cytosol)
   Genes: CPT1B

2209. MAR03437
   (4Z,7Z,10Z,13Z,16Z,19Z)-docosahexaenoyl-CoA + 3 H+ + NADPH => (7Z,10Z,13Z,16Z)-docosatetraenoyl-CoA + NADP+  (cytosol)

2210. MAR02395_EXP_1, EC 2.3.1.199
   (7Z,10Z,13Z,16Z)-docosatetraenoyl-CoA + H+ + malonyl-CoA => 3-oxo-tetracosa-9,12,15,18-all-cis-tetraenoyl-CoA + CO2 + CoA  (cytosol)
   Genes: ELOVL5

2211. MAR02397, EC 1.1.1.330
   3-oxo-tetracosa-9,12,15,18-all-cis-tetraenoyl-CoA + H+ + NADPH => 3(S)-hydroxy-tetracosa-12,15,18,21-all-cis-tetraenoyl-CoA + NADP+  (cytosol)
   Genes: HSD17B12

2212. MAR02399_EXP_1, EC 4.2.1.134
   3(S)-hydroxy-tetracosa-12,15,18,21-all-cis-tetraenoyl-CoA => 2-trans-9,12,15,18-all-cis-tetracosapentaenoyl-CoA + H2O  (cytosol)
   Genes: HACD3

2213. MAR02401_EXP_1, EC 1.3.1.93
   2-trans-9,12,15,18-all-cis-tetracosapentaenoyl-CoA + H+ + NADPH => (9Z,12Z,15Z,18Z)-tetracosatetraenoyl-CoA + NADP+  (cytosol)
   Genes: TECR

2214. (9Z,12Z,15Z,18Z)-tetracosatetraenoyl-CoA hydrolase, EC 3.1.2.2
   (9Z,12Z,15Z,18Z)-tetracosatetraenoyl-CoA + H2O => (9Z,12Z,15Z,18Z)-TTA + CoA + H+  (cytosol)
   Genes: BAAT

2215. MAR00417_EXP_1, EC 6.2.1.3
   (9Z,12Z,15Z,18Z)-TTA + ATP + CoA => (9Z,12Z,15Z,18Z)-tetracosatetraenoyl-CoA + AMP + PPi  (cytosol)
   Genes: ACSL4

2216. (9Z,12Z,15Z,18Z)-tetracosatetraenoyl-CoA hydrolase, EC 3.1.2.2
   (9Z,12Z,15Z,18Z)-tetracosatetraenoyl-CoA + H2O => (9Z,12Z,15Z,18Z)-TTA + CoA + H+  (cytosol)
   Genes: ACOT6

2217. MAR00417_EXP_2, EC 6.2.1.3
   (9Z,12Z,15Z,18Z)-TTA + ATP + CoA => (9Z,12Z,15Z,18Z)-tetracosatetraenoyl-CoA + AMP + PPi  (cytosol)
   Genes: ACSBG1

2218. MAR00539_EXP_1, EC 2.3.1.15
   (9Z,12Z,15Z,18Z)-tetracosatetraenoyl-CoA + sn-glycerol-3-phosphate => 1-acylglycerol-3P-9,12,15,18-tetraco + CoA  (cytosol)
   Genes: GPAM

2219. MAR00539_EXP_2, EC 2.3.1.15
   (9Z,12Z,15Z,18Z)-tetracosatetraenoyl-CoA + sn-glycerol-3-phosphate => 1-acylglycerol-3P-9,12,15,18-tetraco + CoA  (cytosol)
   Genes: GPAT3

2220. MAR00539_EXP_3, EC 2.3.1.15
   (9Z,12Z,15Z,18Z)-tetracosatetraenoyl-CoA + sn-glycerol-3-phosphate => 1-acylglycerol-3P-9,12,15,18-tetraco + CoA  (cytosol)
   Genes: GPAT4

2221. MAR00539_EXP_4, EC 2.3.1.15
   (9Z,12Z,15Z,18Z)-tetracosatetraenoyl-CoA + sn-glycerol-3-phosphate => 1-acylglycerol-3P-9,12,15,18-tetraco + CoA  (cytosol)
   Genes: GPAT2

2222. MAR02403
   (9Z,12Z,15Z,18Z)-tetracosatetraenoyl-CoA + H+ + NADPH + O2 => (6Z,9Z,12Z,15Z,18Z)-tetracosapentaenoyl-CoA + 2 H2O + NADP+  (cytosol)

2223. (6Z,9Z,12Z,15Z,18Z)-tetracosapentaenoyl-CoA hydrolase, EC 3.1.2.2
   (6Z,9Z,12Z,15Z,18Z)-tetracosapentaenoyl-CoA + H2O => (6Z,9Z,12Z,15Z,18Z)-TPA + CoA + H+  (cytosol)
   Genes: BAAT

2224. MAR00421_EXP_1, EC 6.2.1.3
   (6Z,9Z,12Z,15Z,18Z)-TPA + ATP + CoA => (6Z,9Z,12Z,15Z,18Z)-tetracosapentaenoyl-CoA + AMP + PPi  (cytosol)
   Genes: ACSL4

2225. (6Z,9Z,12Z,15Z,18Z)-tetracosapentaenoyl-CoA hydrolase, EC 3.1.2.2
   (6Z,9Z,12Z,15Z,18Z)-tetracosapentaenoyl-CoA + H2O => (6Z,9Z,12Z,15Z,18Z)-TPA + CoA + H+  (cytosol)
   Genes: ACOT6